A KEGG organism pathway
Organism: Bacillus velezensis JS25R (Prokaryotes > Bacteria > Bacilli > Bacillus)
Genes are placed on KEGG's reference pathway by orthology. The organism may not use every step.

Interactions and regulation (reference wiring, genes placed by orthology):
- ptsI activates ptsH by phosphorylation.
- ptsH activates crr, ptsG_1, sacX/NG74_00203 [scrA], the complex of treB + crr, the complex of lacE + lacF_1, the complex of licC_1/licC_2/gmuC + licB/gmuB + licA/gmuA, mtlF/mtlA, ptsG_2 and manP by phosphorylation.
- crr is linked to D-Glucose 6-phosphate (relation type not given).
- ptsG_2 is linked to D-Glucose 6-phosphate (relation type not given).
- ptsG_1 is linked to N-Acetyl-D-glucosamine 6-phosphate (relation type not given).
- crr is linked to Maltose 6'-phosphate/D-Glucose 6-phosphate (relation type not given).
- sacX/NG74_00203 [scrA] is linked to Sucrose 6-phosphate (relation type not given).
- crr is linked to Arbutin 6-phosphate/Salicin 6-phosphate/6-Phospho-beta-D-glucosyl-(1,4)-D-glucose (relation type not given).
- crr is linked to N-Acetylmuramic acid 6-phosphate (relation type not given).
- The complex of treB + crr is linked to alpha,alpha'-Trehalose 6-phosphate (relation type not given).
- manP activates D-Mannose 6-phosphate by phosphorylation.
- mtlF/mtlA is linked to D-Mannitol 1-phosphate (relation type not given).
- The complex of lacE + lacF_1 is linked to Lactose 6'-phosphate (relation type not given).
- The complex of licC_1/licC_2/gmuC + licB/gmuB + licA/gmuA is linked to N,N'-Diacetylchitobiose 6'-phosphate/6-Phospho-beta-D-glucosyl-(1,4)-D-glucose (relation type not given).
- ptsH activates fruA by phosphorylation.
- D-Glucose is linked to crr (relation type not given).
- lacC is linked to beta-D-Fructose 1,6-bisphosphate (relation type not given).
- N-Acetyl-D-glucosamine is linked to ptsG_1 (relation type not given).
- Maltose/D-Glucose is linked to crr (relation type not given).
- D-Glucose/D-Glucoside is linked to ptsG_2 (relation type not given).
- Sucrose is linked to sacX/NG74_00203 [scrA] (relation type not given).
- Arbutin/Salicin/Cellobiose is linked to crr (relation type not given).
- alpha,alpha-Trehalose is linked to the complex of treB + crr (relation type not given).
- N-Acetylmuramate is linked to crr (relation type not given).
- Lactose is linked to the complex of lacE + lacF_1 (relation type not given).
- Mannitol is linked to mtlF/mtlA (relation type not given).
- D-Mannose activates manP by phosphorylation.
- Cellobiose/Chitobiose is linked to the complex of licC_1/licC_2/gmuC + licB/gmuB + licA/gmuA (relation type not given).

Genes:
- ptsI (NG74_01425): Phosphoenolpyruvate-protein phosphotransferase [K08483; EC 2.7.3.9]
- ptsH (NG74_01424): Phosphocarrier protein HPr [K02784]
- ptsG_2 (NG74_01423): PTS system glucose-specific EIICBA component [K20118; EC 2.7.1.199]
- crr (NG74_02136): Glucose-specific phosphotransferase enzyme IIA component [K02777; EC 2.7.1.-]
- ptsG_1 (NG74_00783): PTS system glucose-specific EIICB component [K02804; EC 2.7.1.193]
- NG74_00203: PTS system EIIBC component [K02810; EC 2.7.1.211]
- sacX (NG74_03703): Negative regulator of SacY activity [K02810; EC 2.7.1.211]
- malP_1 (NG74_00835): PTS system maltose-specific EIICB component [K02750; EC 2.7.1.208, 2.7.1.-]
- treB (NG74_00790): PTS system trehalose-specific EIIBC component [K02819; EC 2.7.1.201]
- manP (NG74_02542): PTS system mannose-specific EIIBCA component [K25814; EC 2.7.1.191]
- mtlF (NG74_00401): Mannitol-specific phosphotransferase enzyme IIA component [K02798; EC 2.7.1.197]
- mtlA (NG74_00400): PTS system mannitol-specific EIICBA component [K02800; EC 2.7.1.197]
- lacF_1 (NG74_01238): Lactose-specific phosphotransferase enzyme IIA component [K02786; EC 2.7.1.207]
- lacE (NG74_01237): PTS system lactose-specific EIICB component [K02788; EC 2.7.1.207]
- licA (NG74_03751): Lichenan-specific phosphotransferase enzyme IIA component [K02759; EC 2.7.1.196, 2.7.1.205]
- gmuA (NG74_03763): Oligo-beta-mannoside-specific phosphotransferase enzyme IIA component [K02759; EC 2.7.1.196, 2.7.1.205]
- licB (NG74_03753): Lichenan-specific phosphotransferase enzyme IIB component [K02760; EC 2.7.1.196, 2.7.1.205]
- gmuB (NG74_03762): Oligo-beta-mannoside-specific phosphotransferase enzyme IIB component [K02760; EC 2.7.1.196, 2.7.1.205]
- licC_1 (NG74_03736): Lichenan permease IIC component [K02761]
- licC_2 (NG74_03752): Lichenan permease IIC component [K02761]
- gmuC (NG74_03764): Oligo-beta-mannoside permease IIC component [K02761]
- fruA (NG74_01472): PTS system fructose-specific EIIABC component [K02770; EC 2.7.1.202]
- lacC (NG74_01471): Tagatose-6-phosphate kinase [K00882; EC 2.7.1.56]

This pathway is Phosphotransferase system (PTS) - Bacillus velezensis JS25R.
KEGG pathway bmp02060
Class: Environmental Information Processing > Membrane transport
